lane121s003972_shovill (franciscozorrilla/soil_auxo): genome-scale metabolic model of an organism or community that the file does not name
File lane121s003972_shovill.xml in the GitHub repository franciscozorrilla/soil_auxo.
Description: This model was built with CarveMe version 1.5.1

The model has 1692 reactions, 1163 metabolites and 1007 genes. Metabolites by compartment: cytosol 759, extracellular space 215, periplasm 189.
The model file names no subsystems; reactions are grouped by the subsystem or pathway that their identifiers have in BiGG, VMH, KEGG or MetaCyc, so a group may be only a fragment of its pathway.

Subsystems (reactions, genes):
- Exchange and demand reactions: 217, 0
- Transport: 156, 188
- Transport, Inner Membrane: 151, 50
- Nucleotide Salvage Pathway: 100, 66
- Alternate Carbon Metabolism: 96, 85
- Transport, Outer Membrane Porin: 93, 1
- Cofactor and Prosthetic Group Biosynthesis: 86, 92
- Glycerophospholipid metabolism: 68, 7
- Transport, extracellular: 36, 58
- Inorganic Ion Transport and Metabolism: 33, 16
- Cell Envelope Biosynthesis: 32, 25
- Amino acids and related molecules: 32, 29
- Membrane Lipid Metabolism: 29, 16
- Murein Recycling: 25, 11
- Carbohydrates and related molecules: 24, 29
- Arginine and proline metabolism: 24, 33
- Methionine Metabolism: 23, 14
- Transport, Outer Membrane: 22, 1
- Purine and Pyrimidine Biosynthesis: 22, 21
- Valine, leucine, and isoleucine metabolism: 19, 17
- Glycolysis / Gluconeogenesis: 19, 31
- Tyrosine, Tryptophan, and Phenylalanine Metabolism: 18, 24
- Threonine and Lysine Metabolism: 15, 15
- Nucleotides and nucleic acids: 14, 10
- Lipids: 12, 19
- Cysteine Metabolism: 12, 14
- Oxidative Phosphorylation: 12, 16
- Murein Biosynthesis: 12, 6
- Citric Acid Cycle: 11, 16
- Folate Metabolism: 11, 14
- Glycine and Serine Metabolism: 11, 13
- Pyruvate metabolism: 10, 9
- Nitrogen metabolism: 10, 4
- Pentose phosphate pathway: 10, 11
- Alanine and Aspartate Metabolism: 9, 15
- Amino Acid Metabolism: 8, 1
- Histidine metabolism: 8, 8
- Valine, leucine and isoleucine degradation: 8, 10
- Phosphate and sulfur: 8, 3
- Alternate Carbon and Nitrogen source, Amines and Polyamines Metabolism: 7, 0
- 4 hydroxyphenylacetate catabolism: 6, 2
- Butanoate metabolism: 6, 6
- Coenzymes and prosthetic groups: 6, 7
- Membrane bioenergetics: 6, 19
- Aromatic Compounds Degradation, B Ketoadipate pathway: 5, 2
- Fatty Acid Degradation: 5, 9
- Pyrimidine metabolism: 5, 3
- Glutamate metabolism: 5, 8
- Nucleotide Metabolism: 4, 4
- Methylglyoxal Metabolism: 4, 6
- Starch and sucrose metabolism: 4, 4
- Glyoxylate Metabolism: 4, 2
- Fatty acid activation: 4, 4
- Fatty acid synthesis: 4, 13
- Glyoxylate and dicarboxylate metabolism: 4, 5
- Propanoate metabolism: 3, 3
- Glycerolipid metabolism: 3, 6
- Cell Envelope Biosynthesis, Cellulose Metabolism: 3, 0
- Purine metabolism: 3, 3
- Fatty Acid Metabolism: 3, 0
- Reactions with no subsystem: 3, 2
- Central Metabolism: 3, 6
- Anaplerotic Reactions: 3, 5
- PHAs Metabolism: 2, 0
- Nucleotides: 2, 1
- 1 2 Propanediol Catabolism: 2, 1
- ATP-driven transport: 2, 4
- Glycine, serine and threonine metabolism: 2, 2
- Transport of unknown mechanism: 2, 0
- ROS Detoxification: 2, 6
- Sulfite metabolism: 2, 1
- Energy Metabolism: 2, 4
- Polyprenyl Metabolism: 2, 0
- Secondary transporters: 2, 2
- Riboflavin metabolism: 2, 2
- Fructose and mannose metabolism: 2, 3
- Galactose metabolism: 2, 2
- Tyrosine metabolism: 2, 1
- Biomass and maintenance functions: 2, 2
- Cofactor and Prosthetic Group Metabolism: 2, 4
- Ubiquinone and other terpenoid-quinone biosynthesis: 1, 1
- Benzoate degradation: 1, 0
- Urea cycle and metabolism of amino groups: 1, 0
- Carbohydrate Metabolism: 1, 1
- Alternate Carbon, Butanediol Metabolism: 1, 7
- Pyruvate Met: 1, 1
- Purine metabolism (De novo): 1, 2
- Redox Metabolism: 1, 4
- Lysine degradation: 1, 0
- Sulfur metabolism: 1, 1
- arsenate detoxification II: 1, 1
- Cellulose Metabolism: 1, 0
- Other function: 1, 1
- Other Amino Acid Metabolism: 1, 1
- Folate biosynthesis: 1, 1
- Alternate Carbon, Ascorbate and Aldarate Metabolism: 1, 0
- Methane metabolism: 1, 4
- Iron uptake and metabolism: 1, 0
- One carbon pool by folate: 1, 1
- Putative Transporters: 1, 1
- Alternate Carbon and Nitrogen source, Dipeptide Metabolism: 1, 0
- Calvin cycle/Pentose phosphate pathway: 1, 1
- Glutathione metabolism: 1, 1
- Phenylacetyl-CoA pathway: 1, 1
- Cholesterol metabolism: 1, 1
- Terpenoid backbone biosynthesis: 1, 1
- Aromatic Compound degradation: 1, 1
- ICIT transport: 1, 1
- Fatty acid elongation: 1, 8
- Channel-type facilitator: 1, 6
- Cysteine and methionine metabolism: 1, 0
- Inositol phosphate metabolism: 1, 0
- Inositol Metabolism: 1, 1
- Nicotinate and nicotinamide metabolism: 1, 1
- Other: 1, 0
- Aromatic Acid Breakdown: 1, 1
- Photorespiration/Glyoxylate Degredation: 1, 2
- TCA cycle: 1, 3
- NAD Metabolism: 1, 2
- Vitamins and Cofactor Biosynthesis: 1, 1
- Translation: 1, 1
- Raffinose Metabolism: 1, 1
- Pentose and glucuronate interconversions: 1, 1
- Stickland Reaction: 1, 0
- MAL transport: 1, 0
- Thiamine metabolism: 1, 1
- Tryptophan metabolism: 1, 2
- Aminosugar metabolism: 1, 1
- UREA CYCLE: 1, 3

Biomass reaction Biomass reaction: 0.000223 10-Formyltetrahydrofolate + 0.513689 L-Alanine + 0.000223 S-Adenosyl-L-methionine + 0.295792 L-Arginine + 0.241055 L-Asparagine + 0.241055 L-Aspartate + 54.1248 ATP + 0.005205 Calcium + 0.005205 Chloride + 0.000576 Coenzyme A + 0.0001 Co2+ + 0.133508 CTP + 0.000709 Copper + 0.09158 L-Cysteine + 0.026166 DATP + 0.027017 DCTP + 0.027017 DGTP + 0.026166 DTTP + 0.000223 Flavin adenine dinucleotide oxidized + 0.006715 Fe2+ + 0.007808 Iron (Fe3+) + 0.26316 L-Glutamine + 0.26316 L-Glutamate + 0.612638 Glycine + 0.215096 GTP + 48.6015 H2O + 0.094738 L-Histidine + 0.290529 L-Isoleucine + 0.195193 Potassium + 0.450531 L-Leucine + 0.343161 L-Lysine + 0.153686 L-Methionine + 0.008675 Magnesium + 0.000223 5,10-Methylenetetrahydrofolate + 0.000691 Manganese + 0.0001 Menaquinol 8 + 0.001831 Nicotinamide adenine dinucleotide + 0.000447 Nicotinamide adenine dinucleotide phosphate + 0.185265 L-Phenylalanine + 0.221055 L-Proline + 0.000223 Pyridoxal 5'-phosphate + 0.000223 Riboflavin C17H20N4O6 + 0.215792 L-Serine + 0.004338 Sulfate + 0.000223 5,6,7,8-Tetrahydrofolate + 0.000223 Thiamine diphosphate + 0.253687 L-Threonine + 0.056843 L-Tryptophan + 0.137896 L-Tyrosine + 0.1 Undecaprenyl-diphospho-N-acetylmuramoyl-(N-acetylglucosamine)-L-ala-D-glu-meso-2,6-diaminopimeloyl-D-ala-D-ala + 0.144104 UTP + 0.423162 L-Valine + 0.000341 Zinc => 53.95 ADP + 53.95 H+ + 53.9457 Phosphate + 0.773903 Diphosphate